ecModel (SysBioChalmers/EnzymeConstrained_humanModels): Pyruvate metabolism
Organism: Homo sapiens
36 reactions and 42 genes.
The model file names no subsystems; reactions are grouped by the subsystem or pathway that their identifiers have in BiGG, VMH, KEGG or MetaCyc, so a group may be only a fragment of its pathway.

1. (arm) (arm_HMR_1568)
   acetaldehyde + H2O + NAD+ → pmet_HMR_1568  (cytosol)
   Genes: ALDH3B1 or ALDH3A1 or ALDH3B2 or ALDH1A3

2. (arm) (arm_HMR_3855)
   H+ + lactaldehyde + NADPH → pmet_HMR_3855  (cytosol)
   Genes: AKR1B1 or AKR1B10

3. (arm) (arm_HMR_3857)
   (R)-S-lactoylglutathione + H2O → pmet_HMR_3857  (cytosol)
   Genes: HAGH or HAGHL

4. (arm) (arm_HMR_4087)
   malate + NAD+ → pmet_HMR_4087  (mitochondria)
   Genes: ME2 or ME3

5. (arm) (arm_HMR_4089)
   malate + NADP+ → pmet_HMR_4089  (cytosol)
   Genes: RWDD2A or ME1

6. (arm) (arm_HMR_4091)
   malate + NADP+ → pmet_HMR_4091  (mitochondria)
   Genes: ME2 or ME3

7. (No1) (HMR_4093No1)
   acetyl-CoA [cytosol] + H2O [cytosol] + 3.82614e-05 prot_Q8WYK0 [extracellular] → acetate [cytosol] + CoA [cytosol]
   Genes: ACOT12

8. (No1) (HMR_4095No1)
   acetyl-CoA [mitochondria] + H2O [mitochondria] + 3.82614e-05 prot_Q8WYK0 [extracellular] → acetate [mitochondria] + CoA [mitochondria]
   Genes: ACOT12

9. (No1) (HMR_4101No1)
   GTP [cytosol] + OAA [cytosol] + 5.14403e-06 prot_P35558 [extracellular] → CO2 [cytosol] + GDP [cytosol] + PEP [cytosol]
   Genes: PCK1

10. (arm) (arm_HMR_4193)
   CDP + PEP → pmet_HMR_4193  (cytosol)
   Genes: PKM or PKLR

11. (No1) (HMR_8498No1)
   acetone [cytosol] + H+ [cytosol] + NADPH [cytosol] + O2 [cytosol] + 1.17702e-05 prot_P05181 [extracellular] → H2O [cytosol] + hydroxyacetone [cytosol] + NADP+ [cytosol]
   Genes: CYP2E1

12. (No1) (HMR_8499No1)
   H+ [cytosol] + hydroxyacetone [cytosol] + NADPH [cytosol] + O2 [cytosol] + 1.17702e-05 prot_P05181 [extracellular] → 2 H2O [cytosol] + methylglyoxal [cytosol] + NADP+ [cytosol]
   Genes: CYP2E1

13. (arm) (arm_HMR_3853)
   GSH + methylglyoxal → pmet_HMR_3853  (cytosol)
   Genes: GLO1 or GLOD4

14. (arm) (arm_HMR_3854)
   H+ + methylglyoxal + NADH → pmet_HMR_3854  (cytosol)
   Genes: AKR1B1 or AKR1B10

15. (arm) (arm_HMR_8497)
   H+ + methylglyoxal + NADPH → pmet_HMR_8497  (cytosol)
   Genes: AKR7A2 or AKR1B1 or AKR1A1

16. (No1) (HMR_8501No1)
   H+ [cytosol] + methylglyoxal [cytosol] + NADPH [cytosol] + 3.30295e-06 prot_Q9UBQ7 [extracellular] → D-lactaldehyde [cytosol] + NADP+ [cytosol]
   Genes: GRHPR

17. (arm) (arm_HMR_8504)
   D-lactaldehyde + H2O + NAD+ → pmet_HMR_8504  (cytosol)
   Genes: ALDH3A2 or ALDH2 or ALDH1B1 or ALDH9A1 or ALDH7A1

18. (arm) (arm_HMR_8509)
   D-lactaldehyde + H+ + NADPH → pmet_HMR_8509  (cytosol)
   Genes: AKR7A2 or AKR1B1 or AKR1A1

19. Alcohol Dehydrogenase (D-Lactaldehyde) (arm) (arm_ALCD22_D)
   D-lactaldehyde + NAD+ → pmet_ALCD22_D  (cytosol)
   Genes: ADHFE1 or ADH6 or PTGR3 or ADH1A or ADH7 or ADH1B or ADH5 or ADH4 or ADH1C

20. (reversible) (arm) (arm_HMR_8502_REV)
   D-lactaldehyde + GSH + NAD+ → pmet_HMR_8502_REV  (cytosol)
   Genes: ADHFE1 or ADH6 or ADH1A or ADH7 or ADH1B or ADH5 or ADH4 or ADH1C

21. (arm) (arm_HMR_8500)
   H+ + hydroxyacetone + NADPH → pmet_HMR_8500  (cytosol)
   Genes: AKR7A2 or AKR1B1 or AKR1A1

22. (arm) (arm_HMR_8502)
   (R)-S-lactoylglutathione + H+ + NADH → pmet_HMR_8502  (cytosol)
   Genes: ADHFE1 or ADH6 or ADH1A or ADH7 or ADH1B or ADH5 or ADH4 or ADH1C

23. (arm) (arm_HMR_8503)
   H2O + lactaldehyde + NAD+ → pmet_HMR_8503  (cytosol)
   Genes: ALDH3B1 or ALDH3A2 or ALDH3A1 or ALDH3B2 or ALDH9A1 or ALDH7A1 or ALDH1A3

24. (arm) (arm_HMR_8506)
   H2O + lactaldehyde + NAD+ → pmet_HMR_8506  (mitochondria)
   Genes: ALDH3A2 or ALDH2 or ALDH1B1 or ALDH9A1 or ALDH7A1

25. (arm) (arm_HMR_8507)
   NAD+ + propane-1,2-diol → pmet_HMR_8507  (cytosol)
   Genes: ADHFE1 or ADH6 or PTGR3 or ADH1A or ADH7 or ADH1B or ADH5 or ADH4 or ADH1C

26. (arm) (arm_HMR_8508)
   NAD+ + propane-1,2-diol → pmet_HMR_8508  (cytosol)
   Genes: ADHFE1 or ADH6 or PTGR3 or ADH1A or ADH7 or ADH1B or ADH5 or ADH4 or ADH1C

27. (arm) (arm_HMR_8511)
   (R)-S-lactoylglutathione + H2O → pmet_HMR_8511  (mitochondria)
   Genes: HAGH or HAGHL

28. (arm) (arm_HMR_8514)
   2 ferricytochrome C [mitochondria] + L-lactate [cytosol] → pmet_HMR_8514 [mitochondria]
   Genes: LDHD or CYB5D1

29. (No1) (HMR_8516No1)
   DHAP [cytosol] + 4.08497e-05 prot_Q13825 [extracellular] → methylglyoxal [cytosol] + Pi [cytosol]
   Genes: AUH

30. (arm) (arm_HMR_3859)
   D-lactate [cytosol] + 2 ferricytochrome C [mitochondria] → pmet_HMR_3859 [cytosol]
   Genes: LDHD or CYB5D1

31. (No1) (HMR_4103No1)
   GTP [mitochondria] + OAA [mitochondria] + 5.14403e-06 prot_Q16822 [extracellular] → CO2 [mitochondria] + GDP [mitochondria] + PEP [mitochondria]
   Genes: PCK2

32. (No1) (HMR_4143No1)
   ATP [mitochondria] + H+ [mitochondria] + HCO3- [mitochondria] + pyruvate [mitochondria] + 0.000992063 prot_P11498 [extracellular] → ADP [mitochondria] + OAA [mitochondria] + Pi [mitochondria]
   Genes: PC

33. (No1) (HMR_8512No1)
   D-lactate [cytosol] + NAD+ [cytosol] + 1.85185e-07 prot_Q86WU2 [extracellular] → H+ [cytosol] + NADH [cytosol] + pyruvate [cytosol]
   Genes: LDHD

34. (reversible) (No1) (HMR_8512_REVNo1)
   H+ [cytosol] + NADH [cytosol] + pyruvate [cytosol] + 1.85185e-07 prot_Q86WU2 [extracellular] → D-lactate [cytosol] + NAD+ [cytosol]
   Genes: LDHD

35. (No1) (HMR_4280No1)
   H+ [mitochondria] + NADH [mitochondria] + pyruvate [mitochondria] + 1.00462e-06 prot_P00338 [extracellular] → L-lactate [mitochondria] + NAD+ [mitochondria]
   Genes: LDHA

36. (reversible) (No1) (HMR_4280_REVNo1)
   L-lactate [mitochondria] + NAD+ [mitochondria] + 4.62963e-06 prot_P00338 [extracellular] → H+ [mitochondria] + NADH [mitochondria] + pyruvate [mitochondria]
   Genes: LDHA